Gut microbiome atlas model msp_1257: genome-scale metabolic model of [Clostridium] sp. CAG:921 (metagenomic species pangenome msp_1257)
An automatically built model of a metagenomic species pangenome from the Human Gut Microbiome Atlas. It has no gene rules.

The model has 1107 reactions, 1166 metabolites and 0 genes. Metabolites by compartment: cytosol 1033, boundary 132, extracellularC 1.
The model file names no subsystems; reactions are grouped by the subsystem or pathway that their identifiers have in BiGG, VMH, KEGG or MetaCyc, so a group may be only a fragment of its pathway.

Subsystems (reactions, genes):
- Reactions with no subsystem: 353, 0
- Transport: 143, 0
- Exchange and demand reactions: 123, 0
- Purine metabolism: 36, 0
- Pyrimidine metabolism: 31, 0
- Cysteine and methionine metabolism: 24, 0
- Aminoacyl-tRNA biosynthesis: 17, 0
- Glycolysis / Gluconeogenesis: 15, 0
- Tyrosine metabolism: 15, 0
- Galactose metabolism: 14, 0
- Arginine and proline metabolism: 13, 0
- Amino sugar and nucleotide sugar metabolism: 11, 0
- Terpenoid backbone biosynthesis: 11, 0
- Biosynthesis of unsaturated fatty acids: 11, 0
- Porphyrin and chlorophyll metabolism: 10, 0
- Fatty acid biosynthesis: 10, 0
- Glycerophospholipid metabolism: 10, 0
- Peptidoglycan biosynthesis: 10, 0
- Nicotinate and nicotinamide metabolism: 9, 0
- Pantothenate and CoA biosynthesis: 9, 0
- Lysine biosynthesis: 9, 0
- Thiamine metabolism: 8, 0
- Glycerolipid metabolism: 8, 0
- Alanine, aspartate and glutamate metabolism: 7, 0
- Phenylalanine metabolism: 7, 0
- One carbon pool by folate: 7, 0
- Benzoate degradation: 7, 0
- Phenylalanine, tyrosine and tryptophan biosynthesis: 7, 0
- Propanoate metabolism: 6, 0
- Pentose phosphate pathway: 6, 0
- Drug metabolism - other enzymes: 6, 0
- Starch and sucrose metabolism: 5, 0
- Pyruvate metabolism: 5, 0
- Glycine, serine and threonine metabolism: 5, 0
- Streptomycin biosynthesis: 5, 0
- Chloroalkane and chloroalkene degradation: 5, 0
- Vitamin B6 metabolism: 4, 0
- Pentose and glucuronate interconversions: 4, 0
- Fructose and mannose metabolism: 4, 0
- Ascorbate and aldarate metabolism: 4, 0
- Histidine metabolism: 4, 0
- Primary bile acid biosynthesis: 4, 0
- Selenocompound metabolism: 4, 0
- Riboflavin metabolism: 3, 0
- Taurine and hypotaurine metabolism: 3, 0
- D-Glutamine and D-glutamate metabolism: 3, 0
- Citrate cycle (TCA cycle): 3, 0
- D-Alanine metabolism: 3, 0
- Glyoxylate and dicarboxylate metabolism: 3, 0
- Sulfur metabolism: 3, 0
- Ubiquinone and other terpenoid-quinone biosynthesis: 3, 0
- Methane metabolism: 3, 0
- Nitrogen metabolism: 3, 0
- Tryptophan metabolism: 3, 0
- Folate biosynthesis: 3, 0
- Ether lipid metabolism: 3, 0
- Drug metabolism - cytochrome P450: 3, 0
- Glutathione metabolism: 2, 0
- Phosphonate and phosphinate metabolism: 2, 0
- beta-Alanine metabolism: 2, 0
- Carbon fixation in photosynthetic organisms: 2, 0
- Biotin metabolism: 2, 0
- Butanoate metabolism: 2, 0
- Inositol phosphate metabolism: 2, 0
- Synthesis and degradation of ketone bodies: 2, 0
- Aminobenzoate degradation: 2, 0
- Sphingolipid metabolism: 2, 0
- Cyanoamino acid metabolism: 2, 0
- Phenylpropanoid biosynthesis: 2, 0
- Naphthalene degradation: 2, 0
- Fatty Acid Degradation: 2, 0
- (aminomethyl)phosphonate degradation: 1, 0
- superoxide radicals degradation: 1, 0
- S-methyl-5-thio-alpha-D-ribose 1-phosphate degradation II: 1, 0
- Fatty acid elongation: 1, 0
- Toluene degradation: 1, 0
- succinoglycan biosynthesis: 1, 0
- 4-hydroxyphenylacetate degradation: 1, 0
- sedoheptulose bisphosphate bypass: 1, 0
- L-lysine biosynthesis I: 1, 0
- Lipopolysaccharide biosynthesis: 1, 0
- Lysine degradation: 1, 0
- Valine, leucine and isoleucine degradation: 1, 0
- D-Arginine and D-ornithine metabolism: 1, 0
- Valine, leucine and isoleucine biosynthesis: 1, 0
- Styrene degradation: 1, 0
- acetyl-CoA fermentation to butanoate II: 1, 0
- Limonene and pinene degradation: 1, 0
- Biosynthesis of ansamycins: 1, 0
- Metabolism of xenobiotics by cytochrome P450: 1, 0
- long-chain fatty acid activation: 1, 0
- N-Glycan biosynthesis: 1, 0
- Salmonella enterica serotype O:4 O antigen biosynthesis (group B1): 1, 0
- Glycosphingolipid biosynthesis - ganglio series: 1, 0
- Penicillin and cephalosporin biosynthesis: 1, 0
- UREA CYCLE: 1, 0
- enterobacterial common antigen biosynthesis: 1, 0
- superpathway of phospholipid biosynthesis I (bacteria): 1, 0
- Retinol metabolism: 1, 0
- sulfide oxidation III (persulfide dioxygenase): 1, 0
- ATP biosynthesis: 1, 0
- L-leucine degradation I: 1, 0

Biomass reaction Biomass_Bacteria: 54.613 H2O + 59.98 ATP + 0.001787 NAD + 4.5e-05 NADH + 0.000335 NADPH + 0.000112 NADP + 0.000168 CoA + 0.01128 NH3 + 0.000223 FAD + 0.000223 Pyridoxal phosphate + 0.000223 S-Adenosyl-L-methionine + 0.000279 Acetyl-CoA + 0.2557 L-Glutamate + 0.000223 Heme + 0.003008 Mn2+ + 0.5953 Glycine + 0.003008 Zn2+ + 0.4991 L-Alanine + 0.2091 GTP + 0.3334 L-Lysine + 0.2342 L-Aspartate + 0.000223 GSH + 0.00376 Sulfate + 0.2874 L-Arginine + 0.1298 CTP + 0.2557 L-Glutamine + 0.2097 L-Serine + 0.000223 TPP + 0.003008 Cu2+ + 0.1493 L-Methionine + 0.1401 UTP + 0.004512 Ca2+ + 0.05523 L-Tryptophan + 0.18 L-Phenylalanine + 0.134 L-Tyrosine + 3.1e-05 Malonyl-CoA + 9.8e-05 Succinyl-CoA + 0.08899 L-Cysteine + 0.000223 Tetrahydrofolate + 0.004512 Cl- + 0.4378 L-Leucine + 0.02481 dATP + 0.03327 Putrescine + 0.0921 L-Histidine + 0.000223 5-10-Methylenetetrahydrofolate + 0.2148 L-Proline + 0.2342 L-Asparagine + 0.003008 Co2+ + 0.4119 L-Valine + 0.2465 L-Threonine + 0.000223 10-Formyltetrahydrofolate + 0.000223 Chorismate + 0.000223 Riboflavin + 0.02561 dGTP + 0.007519 Mg + 0.006744 Spermidine + 0.2823 L-Isoleucine + 0.000223 5-Methyltetrahydrofolate + 0.02561 dCTP + 0.02481 TTP + 0.000223 Siroheme + 5.5e-05 Bactoprenyl diphosphate + 0.006767 Fe2+ + 0.006767 fe3 + 0.001345 two linked disacharide tripeptide murein units (uncrosslinked, middle of chain) + 0.000605 two disacharide linked murein units, tripeptide crosslinked tetrapeptide (A2pm->D-ala) (middle of chain) + 0.005381 two linked disacharide tetrapeptide murein units (uncrosslinked, middle of chain) + 0.005448 two disacharide linked murein units, tetrapeptide corsslinked tetrapeptide (A2pm->D-ala) (middle of chain) + 0.000673 three disacharide linked murein units (tetrapeptide crosslinked tetrapeptide (A2pm->D-ala) & tetrapeptide corsslinked tetrapeptide (A2pm->D-ala)) (middle of chain) => 59.81 ADP + 58.8062 Phosphate + 0.7498 PPi + 59.81 H+ + Biomass